Path2Models BMID000000141741: Ether lipid metabolism
Organism: Salmonella enterica subsp. enterica serovar Typhi str. CT18
4 reactions and 1 gene.
The model assigns no subsystems; reactions are grouped by the KEGG pathway of their KEGG reaction, so a group may be only a fragment of its pathway. Arrows are two-way because the pipeline did not curate directions.

reaction | equation | compartment | EC | gene rule | PMID
MNXR47457_i: Plasmanylcholine 2-acylhydrolase | 1-alkyl-sn-glycero-3-phosphocholine + fatty acid anion <-> 2-acyl-1-alkyl-sn-glycero-3-phosphocholine + H2O | intracellular | 3.1.1.4 | STY3602 | -
MNXR7814_i: Acyl-CoA:1-alkyl-sn-glycero-3-phosphocholine O-acyltransferase | 1-alkyl-sn-glycero-3-phosphocholine + acyl-CoA <-> CoA + 2-acyl-1-alkyl-sn-glycero-3-phosphocholine | intracellular | 2.3.1.23, 2.3.1.63 | STY3602 | -
MNXR36416_i: Plasmenylethanolamine 2-acylhydrolase | 1-(alk-1-enyl)-sn-glycero-3-phosphoethanolamine + fatty acid anion <-> 1-(alk-1-enyl)-2-acyl-sn-glycero-3-phosphoethanolamine + H2O | intracellular | 3.1.1.4 | STY3602 | -
MNXR26371_i: Acyl-CoA:1-alkenylglycerophosphoethanolamine O-acyltransferase | CoA + 1-(alk-1-enyl)-2-acyl-sn-glycero-3-phosphoethanolamine <-> acyl-CoA + 1-(alk-1-enyl)-sn-glycero-3-phosphoethanolamine | intracellular | 2.3.1.121 | STY3602 | -